AGORA2 Salmonella enterica subsp enterica serovar Typhi str CR0044: Purine catabolism
Organism: Salmonella enterica subsp enterica serovar Typhi str CR0044
17 reactions and 21 genes.

- 5-amino-1-(5-phospho-D-ribosyl)imidazole-4-carboxylate + H+ → 5-amino-1-(5-phospho-D-ribosyl)imidazole + CO2 in the cytosol. 5aizc decarboxylase (EC 4.1.1.21), encoded by (Y3Y_RS0107665 and Y3Y_RS0107670) or Y3Y_RS0107665 or Y3Y_RS0107670. MetaNetX MNXR81638.
- 5-Hydroxyisourate + H2O ⇌ 5-Hydroxy-2-oxo-4-ureido-2,5-dihydro-1H-imidazole-5-carboxylate + H+ in the cytosol. 5-Hydroxyisourate amidohydrolase, encoded by WP_000459938.1 or Y3Y_RS0107320 or WP_000126592.1.
- Adenosine + H2O + H+ → Inosine + Ammonium in the cytosol. Adenosine Deaminase (EC 3.5.4.4), encoded by WP_000565566.1 or Y3Y_RS0117875. Rhea 24411; KEGG R01560; MetaNetX MNXR95432.
- Inosine + phosphate ⇌ Hypoxanthine + alpha-D-Ribose 1-phosphate in the cytosol. Purine-Nucleoside Phosphorylase (Inosine) (EC 2.4.2.1, 2.4.2.15), encoded by Y3Y_RS0123160 or Y3Y_RS0118105 or (WP_000224864.1 or WP_001119752.1). Rhea 27649; KEGG R01863; MetaNetX MNXR103347.
- Deoxyinosine + phosphate ⇌ 2-Deoxy-D-ribose 1-phosphate + Hypoxanthine in the cytosol. Purine-Nucleoside Phosphorylase (Deoxyinosine) (EC 2.4.2.1, 2.4.2.4), encoded by Y3Y_RS0123160 or Y3Y_RS0118105 or (WP_000224864.1 or WP_001119752.1). Rhea 27753; KEGG R02748; MetaNetX MNXR103348.
- 2-deoxyadenosine + phosphate ⇌ 2-Deoxy-D-ribose 1-phosphate + Adenine in the cytosol. Purine-Nucleoside Phosphorylase (Deoxyadenosine) (EC 2.4.2.1), encoded by Y3Y_RS0123160 or Y3Y_RS0118105 or (WP_000224864.1 or WP_001119752.1). Rhea 27745; KEGG R02557; MetaNetX MNXR103344.
- Deoxyguanosine + phosphate ⇌ 2-Deoxy-D-ribose 1-phosphate + Guanine in the cytosol. Purine-Nucleoside Phosphorylase (Deoxyguanosine) (EC 2.4.2.1, 2.4.2.4), encoded by Y3Y_RS0123160 or Y3Y_RS0118105 or (WP_001119752.1 or WP_000224864.1). Rhea 27741; KEGG R01969; MetaNetX MNXR103346.
- Guanine + H2O + H+ → Ammonium + Xanthine in the cytosol. Guanine Deaminase (EC 3.5.4.3), encoded by WP_000565566.1 or Y3Y_RS0117875. Rhea 14668; KEGG R01676; MetaNetX MNXR100464.
- Diphosphate + Xanthosine 5-phosphate ⇌ 5-Phospho-alpha-D-ribose 1-diphosphate + Xanthine in the cytosol. Xanthine phosphoribosyltransferase, reversible (EC 2.4.2.22, 2.4.2.8), encoded by Y3Y_RS0106765 or Y3Y_RS0114700 or WP_001292018.1. MetaNetX MNXR70076.
- Guanosine + phosphate ⇌ Guanine + alpha-D-Ribose 1-phosphate in the cytosol. Purine-Nucleoside Phosphorylase (Guanosine) (EC 2.4.2.1, 2.4.2.15), encoded by Y3Y_RS0123160 or Y3Y_RS0118105 or (WP_000224864.1 or WP_001119752.1). Rhea 13236; KEGG R02147; MetaNetX MNXR103345.
- Nebularine + phosphate ⇌ Purine + alpha-D-Ribose 1-phosphate in the cytosol. Purine nucleoside:orthophosphate ribosyltransferase, encoded by WP_001119752.1 or WP_000224864.1.
- Adenosine + H2O → Adenine + D-ribose in the cytosol. adenosine hydrolase (EC 3.2.2.8), encoded by Y3Y_RS0122770. MetaNetX MNXR68287.
- Allantoin + H2O → allantoate + H+ in the cytosol. allantoinase (EC 3.5.2.5), encoded by Y3Y_RS0101610. MetaNetX MNXR81659.
- allantoate + H2O ⇌ (-)-Ureidoglycolate + Urea in the cytosol. Allantoate amidinohydrolase (EC 3.5.3.4), encoded by WP_000195673.1. MetaNetX MNXR665.
- NAD+ + (-)-Ureidoglycolate → H+ + NADH + Oxalureate in the cytosol. ureidoglycolate dehydrogenase (EC 1.1.1.154), encoded by (WP_000703940.1 or Y3Y_RS0101585) or (WP_000703940.1 or Y3Y_RS0101585). MetaNetX MNXR5296.
- NADP+ + (-)-Ureidoglycolate ⇌ H+ + NADPH + Oxalureate in the cytosol. (S)-urdglyc[c]:nad[c]P+ oxidoreductase (EC 1.1.1.154), encoded by (WP_000703940.1 or Y3Y_RS0101585) or (Y3Y_RS0101585 or WP_000703940.1). MetaNetX MNXR6856.
- H2O + IMP → Inosine + phosphate in the cytosol. 5-Nucleotidase (IMP) (EC 3.1.3.5, 3.1.3.99), encoded by Y3Y_RS0105425 or Y3Y_RS0122860. Rhea 27721; KEGG R01126; MetaNetX MNXR102030.